Tyrosine, Tryptophan, and Phenylalanine Metabolism in an organism or community that the file does not name
Subsystem of SRR9275517.asm1 (Gibbons-Lab/2021_microbiome_course_data), a genome-scale metabolic model of an organism or community that the file does not name. It holds 20 reactions and 22 genes.
The model file names no subsystems; reactions are grouped by the subsystem or pathway that their identifiers have in BiGG, VMH, KEGG or MetaCyc, so a group may be only a fragment of its pathway.

1. 3-deoxy-D-arabino-heptulosonate 7-phosphate synthetase (DDPA), EC 2.5.1.54
   D-Erythrose 4-phosphate + H2O + Phosphoenolpyruvate -> 2-Dehydro-3-deoxy-D-arabino-heptonate 7-phosphate + Phosphate  (cytosol)
   Genes: k141_38_576 or k141_38_577
   Rhea 14717, 14718; KEGG R01826; MetaNetX MNXR97218

2. 3-dehydroquinate synthase (DHQS), EC 4.2.3.4
   2-Dehydro-3-deoxy-D-arabino-heptonate 7-phosphate -> 3-Dehydroquinate + Phosphate  (cytosol)
   Genes: k141_38_128
   Rhea 21968, 21969; KEGG R03083; MetaNetX MNXR97447

3. 3-dehydroquinate dehydratase, irreversible (DHQTi), EC 4.2.1.10
   3-Dehydroquinate -> 3-Dehydroshikimate + H2O  (cytosol)
   Genes: k141_14_100 or k141_38_127 or k141_38_128
   Rhea 21096, 21097; KEGG R03084; MetaNetX MNXR97449

4. Shikimate dehydrogenase (SHK3Dr), EC 1.1.1.25, 1.1.1.282
   3-Dehydroshikimate + H+ + Nicotinamide adenine dinucleotide phosphate - reduced <-> Nicotinamide adenine dinucleotide phosphate + Shikimate  (cytosol)
   Genes: k141_26_63 or k141_38_128
   Rhea 17737, 17738; KEGG R02413; MetaNetX MNXR104378

5. Shikimate kinase (SHKK), EC 2.7.1.71
   ATP + Shikimate -> ADP + H+ + Shikimate 5-phosphate  (cytosol)
   Genes: k141_38_128
   Rhea 13121, 13122; KEGG R02412; MetaNetX MNXR104379

6. 3-phosphoshikimate 1-carboxyvinyltransferase (PSCVT), EC 2.5.1.19
   Phosphoenolpyruvate + Shikimate 5-phosphate <-> 5-O-(1-Carboxyvinyl)-3-phosphoshikimate + Phosphate  (cytosol)
   Genes: k141_38_128 or k141_38_149 or k141_39_126
   Rhea 21256, 21257; KEGG R03460; MetaNetX MNXR103226

7. Chorismate synthase (CHORS), EC 4.2.3.5
   5-O-(1-Carboxyvinyl)-3-phosphoshikimate -> Chorismate + Phosphate  (cytosol)
   Genes: k141_38_129
   Rhea 21020, 21021; KEGG R01714; MetaNetX MNXR96709

8. Anthranilate synthase (ANS), EC 4.1.3.27
   Chorismate + L-Glutamine -> Anthranilate + L-Glutamate + H+ + Pyruvate  (cytosol)
   Genes: k141_24_124 or k141_38_40 or (k141_24_124 and k141_38_40) or (k141_38_40 and k141_39_81)
   Rhea 21732, 21733; KEGG R00986; MetaNetX MNXR95843

9. Anthranilate phosphoribosyltransferase (ANPRT), EC 2.4.2.18
   Anthranilate + 5-Phospho-alpha-D-ribose 1-diphosphate -> Diphosphate + N-(5-Phospho-D-ribosyl)anthranilate  (cytosol)
   Genes: k141_24_124 or k141_38_40 or k141_39_81
   Rhea 11768, 11769; KEGG R01073; MetaNetX MNXR95842

10. Phosphoribosylanthranilate isomerase (irreversible) (PRAIi), EC 5.3.1.24
   N-(5-Phospho-D-ribosyl)anthranilate -> 1-(2-Carboxyphenylamino)-1-deoxy-D-ribulose 5-phosphate  (cytosol)
   Genes: k141_39_192
   Rhea 21540, 21541; KEGG R03509; MetaNetX MNXR103156

11. Indole-3-glycerol-phosphate synthase (IGPS), EC 4.1.1.48
   1-(2-Carboxyphenylamino)-1-deoxy-D-ribulose 5-phosphate + H+ -> C'-(3-Indolyl)-glycerol 3-phosphate + CO2 + H2O  (cytosol)
   Genes: k141_24_124 or k141_38_39
   Rhea 23476, 23477; KEGG R03508; MetaNetX MNXR100814

12. Tryptophan synthase (indoleglycerol phosphate) (TRPS1), EC 4.2.1.20
   C'-(3-Indolyl)-glycerol 3-phosphate + L-Serine -> Glyceraldehyde 3-phosphate + H2O + L-Tryptophan  (cytosol)
   Genes: k141_38_38 or k141_38_39 or (k141_38_38 and k141_38_39)
   Rhea 10532, 10533; KEGG R02722; MetaNetX MNXR104343

13. Tryptophan synthase (indoleglycerol phosphate) (TRPS3), EC 4.1.2.8, 4.2.1.20
   C'-(3-Indolyl)-glycerol 3-phosphate -> Glyceraldehyde 3-phosphate + Indole  (cytosol)
   Genes: k141_38_38 or k141_38_39 or (k141_38_38 and k141_38_39)
   Rhea 14081, 14082; KEGG R02340; MetaNetX MNXR99889

14. Tryptophan synthase (indole) (TRPS2), EC 4.2.1.122, 4.2.1.20
   Indole + L-Serine -> H2O + L-Tryptophan  (cytosol)
   Genes: k141_38_39 or (k141_38_38 and k141_38_39)
   Rhea 26434, 26435; KEGG R00674; MetaNetX MNXR104946

15. Phenylalanine transaminase (PHETA1), EC 2.6.1.1, 2.6.1.5, 2.6.1.57, 2.6.1.9
   2-Oxoglutarate + L-Phenylalanine <-> L-Glutamate + Phenylpyruvate  (cytosol)
   Genes: k141_24_181 or k141_26_56 or k141_35_58 or k141_35_8 or k141_39_196
   Rhea 25152, 25153; KEGG R00694; MetaNetX MNXR126234

16. Tyrosine transaminase (TYRTA), EC 2.6.1.1, 2.6.1.5, 2.6.1.57, 2.6.1.9
   2-Oxoglutarate + L-Tyrosine <-> 3-(4-Hydroxyphenyl)pyruvate + L-Glutamate  (cytosol)
   Genes: k141_24_181 or k141_26_56 or k141_35_58 or k141_35_8 or k141_39_196
   Rhea 15093, 15094; KEGG R00734; MetaNetX MNXR105000

17. Tyrosine transaminase  irreversible (TYRTAi), EC 2.6.1.1, 2.6.1.5, 2.6.1.57, 2.6.1.9
   3-(4-Hydroxyphenyl)pyruvate + L-Glutamate -> 2-Oxoglutarate + L-Tyrosine  (cytosol)
   Genes: k141_35_8
   Rhea 15093, 15094; KEGG R00734; MetaNetX MNXR105000

18. Chorismate mutase (CHORM), EC 5.4.99.5
   Chorismate -> Prephenate  (cytosol)
   Genes: k141_14_87
   Rhea 13897, 13898; KEGG R01715; MetaNetX MNXR96708

19. Prephenate dehydrogenase (PPND), EC 1.3.1.12
   Nicotinamide adenine dinucleotide + Prephenate -> 3-(4-Hydroxyphenyl)pyruvate + CO2 + Nicotinamide adenine dinucleotide - reduced  (cytosol)
   Genes: k141_14_87 or k141_39_126
   Rhea 13869, 13870; KEGG R01728; MetaNetX MNXR103121

20. Prephenate dehydratase (PPNDH), EC 4.2.1.51, 4.2.1.91
   H+ + Prephenate -> CO2 + H2O + Phenylpyruvate  (cytosol)
   Genes: k141_39_127
   Rhea 21648, 21649; KEGG R01373; MetaNetX MNXR126086

Genes: k141_24_124, k141_38_40, k141_39_81, k141_14_87, k141_38_129, k141_38_576, k141_38_577, k141_38_128, k141_14_100, k141_38_127, k141_38_39, k141_24_181, k141_26_56, k141_35_58, k141_35_8, k141_39_196, k141_39_126, k141_39_127, k141_39_192, k141_38_149, k141_26_63, k141_38_38